Organism: Bos taurus
Category: Metabolite Pathway / Metabolic
Propagated by homology from SMP0022077

Description
A triglyceride (TG, triacylglycerol, TAG, or triacylglyceride) is an ester derived from glycerol and three fatty acids. Triglycerides are the main constituents of body fat in humans and other animals, as well as vegetable fat. They are also present in the blood to enable the bidirectional transference of adipose fat and blood glucose from the liver, and are a major component of human skin oils. (Wikipedia) De novo biosynthesis of triglycerides is also known as the phosphatidic acid pathway, and it is mainly associated with the liver and adipose tissue. All membrane-localized enzymes are coloured dark green in the image. First, dihydroxyacetone phosphate (or glycerone phosphate) from glycolysis is used by the cytosolic enzyme glycerol-3-phosphate dehydrogenase [NAD(+)] to synthesize sn-glycerol 3-phosphate. Second, the mitochondrial outer membrane enzyme glycerol-3-phosphate acyltransferase esterifies an acyl-group to the sn-1 position of sn-glycerol 3-phosphate to form 1-acyl-sn-glycerol 3-phosphate (lysophosphatidic acid or LPA). The next three steps are localized to the endoplasmic reticulum membrane. The enzyme 1-acyl-sn-glycerol-3-phosphate acyltransferase converts LPA into phosphatidic acid (1,2-diacyl-sn-glycerol 3-phosphate) by esterifying an acyl-group to the sn-2 position of the glycerol backbone. Next, magnesium-dependent phosphatidate phosphatase catalyzes the conversion of phosphatidic acid into diacylglycerol. Last, the enzyme diacylglycerol O-acyltransferase synthesizes triacylglycerol from diacylglycerol and a fatty acyl-CoA.

Reactions among these elements
1. Dihydroxyacetone phosphate + NADH => Glycerol 3-phosphate + NAD; catalysed by Glycerol-3-phosphate dehydrogenase [NAD(+)], cytoplasmic (GPD1)
2. cis-Vaccenoyl-CoA + Glycerol 3-phosphate => Coenzyme A + LysoPA(18:1(11Z)/0:0); catalysed by Glycerol-3-phosphate acyltransferase (GNPAT), glycerol-3-phosphate acyltransferase
3. LysoPA(18:1(11Z)/0:0) + Eicosatetraenoyl-CoA => Coenzyme A + PA(18:1(11Z)/20:4(8Z,11Z,14Z,17Z)); catalysed by 1-Acyl-sn-glycerol-3-phosphate acyltransferase (AGPAT1)
4. PA(18:1(11Z)/20:4(8Z,11Z,14Z,17Z)) + Water => DG(18:1(11Z)/20:4(8Z,11Z,14Z,17Z)/0:0) + Phosphate; catalysed by Phosphatidate phosphatase
5. DG(18:1(11Z)/20:4(8Z,11Z,14Z,17Z)/0:0) + α-Linolenoyl-CoA => TG(18:1(11Z)/20:4(8Z,11Z,14Z,17Z)/18:3(9Z,12Z,15Z)) + Coenzyme A; catalysed by Diacylglycerol O-acyltransferase

Proteins
Glycerol-3-phosphate dehydrogenase [NAD(+)], cytoplasmic (GPD1, Q5EA88)

Metabolites
cis-Vaccenoyl-CoA; Coenzyme A; DG(18:1(11Z)/20:4(8Z,11Z,14Z,17Z)/0:0); Dihydroxyacetone phosphate; Eicosatetraenoyl-CoA; Glycerol 3-phosphate; Hydrogen Ion; LysoPA(18:1(11Z)/0:0); NAD; NADH; PA(18:1(11Z)/20:4(8Z,11Z,14Z,17Z)); Phosphate; TG(18:1(11Z)/20:4(8Z,11Z,14Z,17Z)/18:3(9Z,12Z,15Z)); Water; α-Linolenoyl-CoA

References
PMID 16305752, PMID 16276094, PMID 11860120, PMID 19393038, PMID 11827942, PMID 12077321

Pathway: De Novo Triacylglycerol Biosynthesis TG(18:1(11Z)/20:4(8Z,11Z,14Z,17Z)/18:3(9Z,12Z,15Z)) (SMP0154935, PW156604)